One subsystem of cottewii_gcf (tomstoten/bionetwork_project), a genome-scale metabolic model of an organism or community that the file does not name: 4 reactions.
The model file names no subsystems; reactions are grouped by the subsystem or pathway that their identifiers have in BiGG, VMH, KEGG or MetaCyc, so a group may be only a fragment of its pathway.

reaction | equation | compartment | EC | gene rule | PMID
Trithionate: (acceptor) oxidoreductase | Trithionate + A + 3 H2O <=> 3 Sulfite + AH2 | cytosol | 1.8.99.3 | - | -
sulfite reductase (NADH) | 3 NADH + 3 H+ + Sulfite <=> 3 H2O + 3 NAD + H2S | cytosol | - | - | -
Trithionate thiosulfohydrolase | Trithionate + H2O => Sulfate + H+ + H2S2O3 | cytosol | 3.12.1.1 | - | -
rxn40040_c | 5 H2O + 8 Cytochrome c3+ + H2S2O3 <=> 2 Sulfate + 11 H+ + 8 Cytochrome c2+ | cytosol | - | - | -

Subsystem: Sulfur metabolism